norspermidine biosynthesis in an organism or community that the file does not name
Subsystem of C_symbiosum (DriesClose/Validation-PaRMMoSaHN), a genome-scale metabolic model of an organism or community that the file does not name. It holds 3 reactions and 3 genes.

reaction | equation | compartment | EC | gene rule | PMID
ATP:L-aspartate 4-phosphotransferase | ATP + L-Aspartate <=> ADP + 4-Phospho-L-aspartate | cytosol | 2.7.2.4 | NOEMGP_10365 | -
L-Aspartate-4-semialdehyde:NADP+ oxidoreductase (phosphorylating) | Phosphate + NADP + L-Aspartate4-semialdehyde <=> H+ + NADPH + 4-Phospho-L-aspartate | cytosol | 1.2.1.11 | NOEMGP_01445 | -
L-2,4-diaminobutyrate:2-oxoglutarate 4-aminotransferase | L-Glutamate + L-Aspartate4-semialdehyde <=> 2-Oxoglutarate + L-2,4-Diaminobutyrate | cytosol | 2.6.1.76 | NOEMGP_01125 | -